Glyoxylate and dicarboxylate metabolism in Escherichia coli KTE106
Subsystem of AGORA2 Escherichia coli KTE106, a genome-scale metabolic model of Escherichia coli KTE106, version 2.01. It holds 20 reactions and 39 genes.

- 2-Hydroxy-3-oxoadipate + Carbon dioxide <-> 2-Oxoglutarate + glyoxylate + proton in the cytosol. 2-Hydroxy-3-oxoadipate glyoxylate-lyase (carboxylating), encoded by WI9_RS13180.
- 2 glyoxylate + proton -> 2-Hydroxy-3-oxopropanoate + Carbon dioxide in the cytosol. glyoxalate carboligase (EC 4.1.1.47), encoded by WP_001468570.1 or WI9_RS22345.
- 3-hydroxypyruvate <-> 2-Hydroxy-3-oxopropanoate in the cytosol. hydroxypyruvate isomerase (EC 5.3.1.22), encoded by WI9_RS22340 or WP_001535854.1 or WI9_RS11150.
- 2-Hydroxy-3-oxopropanoate + proton + Nicotinamide adenine dinucleotide - reduced -> D-glycerate + Nicotinamide adenine dinucleotide in the cytosol. tartronate semialdehyde reductase irreversible, encoded by (WI9_RS22335 or WI9_RS09095 or WP_000765852.1 or WP_001468208.1) or (WP_001468208.1 or WI9_RS09095 or WP_000765852.1 or WI9_RS22335).
- ATP + D-glycerate -> D-Glycerate 2-phosphate + ADP + proton in the cytosol. Glycerate Kinase (EC 2.7.1.165, 2.7.1.31), encoded by WI9_RS16750 or WI9_RS12520 or WP_001296097.1.
- 2-Hydroxy-3-oxopropanoate + proton + Nicotinamide adenine dinucleotide phosphate - reduced <-> D-glycerate + Nicotinamide adenine dinucleotide phosphate in the cytosol. tartronate semialdehyde reductase, NADP (EC 1.1.1.60), encoded by (WI9_RS22335 or WI9_RS09095 or WP_000765852.1 or WP_001468208.1) or (WP_000765852.1 or WI9_RS09095 or WI9_RS22335 or WP_001468208.1).
- glyoxylate + Water + Nicotinamide adenine dinucleotide -> 2 proton + Nicotinamide adenine dinucleotide - reduced + oxalate(2-) in the cytosol. Glyoxylate Oxidase, encoded by WP_000153502.1 or WP_000115964.1 or WP_000183974.1.
- Coenzyme A + proton + L-malate <-> Acetyl-CoA + glyoxylate + Water in the cytosol. Glyoxylate synthase, reversible (EC 2.3.3.9), encoded by 1169374.3.3054_45.peg or 1169374.3.4201_44.peg.
- Formate + Nicotinamide adenine dinucleotide -> Carbon dioxide + Nicotinamide adenine dinucleotide - reduced in the cytosol. Formate Dehydrogenase (EC 1.2.1.2), encoded by WI9_RS17345 or (WI9_RS17355 or WI9_RS17360) or WI9_RS17350 or WI9_RS17255 or (WI9_RS04960 or WI9_RS04955) or WI9_RS04970 or WI9_RS04965 or WI9_RS04950.
- glycolaldehyde + Water + Nicotinamide adenine dinucleotide <-> glycolate + 2 proton + Nicotinamide adenine dinucleotide - reduced in the cytosol. Glycolaldehyde dehydrogenase (EC 1.2.1.21), encoded by WI9_RS17570.
- glycolate + O2 -> glyoxylate + Hydrogen peroxide in the cytosol. Glycolate oxidase (EC 1.1.3.15), encoded by WI9_RS09875 and unknown gene.
- glycolate + Ubiquinone-8 -> glyoxylate + Ubiquinol-8 in the cytosol. Glycolate oxidase (EC 1.1.3.15), encoded by WI9_RS09875 and WI9_RS09885 and WI9_RS09880.
- glycolate + Menaquinone 8 -> glyoxylate + Menaquinol 8 in the cytosol. Glycolate oxidase (EC 1.1.3.15), encoded by WI9_RS09885 and WI9_RS09875 and WI9_RS09880.
- 2-Demethylmenaquinone 8 + glycolate -> 2-Demethylmenaquinol 8 + glyoxylate in the cytosol. Glycolate oxidase (EC 1.1.3.15), encoded by WI9_RS09885 and WI9_RS09875 and WI9_RS09880.
- proton + (S)-lactaldehyde + Nicotinamide adenine dinucleotide - reduced <-> (S)-propane-1,2-diol + Nicotinamide adenine dinucleotide in the cytosol. lacaldehyde reductase (S-propane-1,2-diol forming) (EC 1.1.1.77), encoded by (WI9_RS10875 or WP_001468178.1) or (WI9_RS10875 or WP_001468178.1).
- 2-phosphonatoglycolate(3-) + Water -> glycolate + hydrogenphosphate in the cytosol. Phosphoglycolate Phosphatase (EC 3.1.3.18), encoded by WI9_RS07760 or WP_001031709.1.
- proton + L-tartrate -> Carbon dioxide + D-glycerate in the cytosol. (R,R)-tartrate carboxy-lyase (D-glycerate-forming), irreversible, encoded by WI9_RS0125075 and WI9_RS0125075.
- L-tartrate -> Water + Oxaloacetate in the cytosol. L(+)-tartrate dehydratase (EC 4.2.1.32), encoded by WI9_RS09360 or WI9_RS09365.
- Nicotinamide adenine dinucleotide + L-tartrate <-> proton + Nicotinamide adenine dinucleotide - reduced + Oxaloglycolate in the cytosol. tartrate dehydrogenase (EC 1.1.1.93), encoded by (WI9_RS0125075 and WI9_RS0125075) or WI9_RS0125075.
- Nicotinamide adenine dinucleotide + meso-Tartrate <-> proton + Nicotinamide adenine dinucleotide - reduced + Oxaloglycolate in the cytosol. meso-Tartaric acid:NAD+ oxidoreductase (EC 1.1.1.93), encoded by (WI9_RS0125075 and WI9_RS0125075) or WI9_RS0125075.